Citrate cycle (TCA cycle) in an organism or community that the file does not name
Subsystem of AedesFastafaa_SEED_model (natJimenez/eukaryo_methods), a genome-scale metabolic model of an organism or community that the file does not name. It holds 16 reactions.
The model file names no subsystems; reactions are grouped by the subsystem or pathway that their identifiers have in BiGG, VMH, KEGG or MetaCyc, so a group may be only a fragment of its pathway.

- NAD + L-Malate <-> NADH + Oxaloacetate + H+ in the cytosol_0. (S)-malate:NAD+ oxidoreductase (EC 1.1.1.299, 1.1.1.37), encoded by unknown gene.
- ATP + CoA + Citrate <-> ADP + Phosphate + Acetyl-CoA + Oxaloacetate in the cytosol_0. acetyl CoA oxaloacetate C acetyltransferase pro S carboxymethyl forming ADP phosphorylating (EC 2.3.3.8), encoded by unknown gene.
- NAD + L-Malate <-> NADH + Oxaloacetate + H+ in the stroma_0. (S)-malate:NAD+ oxidoreductase (EC 1.1.1.299, 1.1.1.37), encoded by unknown gene.
- NAD + L-Malate <-> NADH + Oxaloacetate + H+ in the mitochondria_0. (S)-malate:NAD+ oxidoreductase (EC 1.1.1.299, 1.1.1.37), encoded by unknown gene.
- H2O + Acetyl-CoA + Oxaloacetate -> CoA + H+ + Citrate in the mitochondria_0. citrate condensing enzyme m0 (EC 2.3.3.1, 2.3.3.16, 2.3.3.3), encoded by unknown gene.
- Citrate <-> H2O + cis-Aconitate in the mitochondria_0. citrate hydro lyase cis aconitate forming m0 (EC 4.2.1.3, 4.2.1.4), encoded by unknown gene.
- D-threo-Isocitric acid <-> H2O + cis-Aconitate in the mitochondria_0. isocitrate hydro lyase cis aconitate forming m0 (EC 4.2.1.3), encoded by unknown gene.
- NAD + L-Malate <-> NADH + Oxaloacetate + H+ in the peroxisome_0. (S)-malate:NAD+ oxidoreductase (EC 1.1.1.299, 1.1.1.37), encoded by unknown gene.
- H2O + Acetyl-CoA + Oxaloacetate -> CoA + H+ + Citrate in the peroxisome_0. citrate condensing enzyme x0 (EC 2.3.3.1, 2.3.3.16, 2.3.3.3), encoded by unknown gene.
- ATP + CoA + Succinate <-> ADP + Phosphate + Succinyl-CoA in the mitochondria_0. Succinate:CoA ligase (ADP-forming) (EC 6.2.1.5), encoded by unknown gene.
- L-Malate <-> H2O + Fumarate in the mitochondria_0. S malate hydro lyase fumarate forming m0 (EC 4.2.1.2), encoded by unknown gene.
- Citrate <-> H2O + cis-Aconitate in the cytosol_0. citrate hydro lyase cis aconitate forming (EC 4.2.1.3, 4.2.1.4), encoded by unknown gene.
- D-threo-Isocitric acid <-> H2O + cis-Aconitate in the cytosol_0. isocitrate hydro lyase cis aconitate forming (EC 4.2.1.3), encoded by unknown gene.
- Citrate <-> H2O + cis-Aconitate in the stroma_0. citrate hydro lyase cis aconitate forming d0 (EC 4.2.1.3, 4.2.1.4), encoded by unknown gene.
- D-threo-Isocitric acid <-> H2O + cis-Aconitate in the stroma_0. isocitrate hydro lyase cis aconitate forming d0 (EC 4.2.1.3), encoded by unknown gene.
- NAD + D-threo-Isocitric acid -> NADH + CO2 + 2-Oxoglutarate in the mitochondria_0. Isocitrate NAD plus oxidoreductase decarboxylating m0 (EC 1.1.1.286, 1.1.1.41), encoded by unknown gene.